Aminoacyl-tRNA biosynthesis in Thalassolituus oleivorans MIL-1
Subsystem of Path2Models BMID000000142820, a genome-scale metabolic model of Thalassolituus oleivorans MIL-1. It holds 23 reactions and 27 genes.
The model assigns no subsystems; reactions are grouped by the KEGG pathway of their KEGG reaction, so a group may be only a fragment of its pathway. Arrows are two-way because the pipeline did not curate directions.

- (6S)-5,6,7,8-tetrahydrofolate + N-formylmethionyl-tRNA(fMet) <-> 10-formyltetrahydrofolate(2-) + Met-tRNA(Met) in the intracellular. 10-Formyltetrahydrofolate:L-methionyl-tRNA N-formyltransferase (EC 2.1.2.9), encoded by fmt [TOL_0121]. KEGG R03940.
- H(+) + diphosphate(3-) + AMP + Met-tRNA(Met) <-> ATP + L-methionine zwitterion + tRNA(Met) in the intracellular. L-Methionine:tRNAMet ligase (AMP-forming) (EC 6.1.1.10), encoded by metG [TOL_0971]. KEGG R03659.
- H(+) + ATP + L-cysteine zwitterion + tRNA(Cys) <-> diphosphate(3-) + AMP + L-cysteinyl-tRNA(Cys) in the intracellular. L-Cysteine:tRNA(Cys) ligase (AMP-forming) (EC 6.1.1.16), encoded by cysS [TOL_1870]. KEGG R03650.
- ATP + L-glutamate + tRNA(Glu) <-> diphosphate(3-) + AMP + L-glutamyl-tRNA(Glu) in the intracellular. L-glutamate:tRNA(Glu) ligase (AMP-forming) (EC 6.1.1.17, 6.1.1.24), encoded by gltX [TOL_1907]. KEGG R05578.
- H2O + ATP + L-glutamine zwitterion + L-glutamyl-tRNA(Glu) <-> 2 H(+) + ADP + L-glutamate + Gln-tRNA(Gln) + phosphate in the intracellular. Glu-tRNA(Gln):L-glutamine amido-ligase(ADP-forming) (EC 6.3.5.7), encoded by gatC [TOL_3114] or gatA [TOL_3115] or gatB [TOL_3116]. KEGG R03905.
- H(+) + diphosphate(3-) + AMP + Gln-tRNA(Gln) <-> ATP + L-glutamine zwitterion + tRNA(Gln) in the intracellular. L-Glutamine:tRNA(Gln) ligase (AMP-forming) (EC 6.1.1.18), encoded by TOL_RS09025 [TOL_1871]. KEGG R03652.
- H2O + ATP + L-glutamine zwitterion + L-aspartyl-tRNA(Asn) <-> 2 H(+) + ADP + L-glutamate + Asn-tRNA(Asn) + phosphate in the intracellular. Asp-tRNA(Asn):L-glutamine amido-ligase (ADP-forming) (EC 6.3.5.6), encoded by gatC [TOL_3114] or gatA [TOL_3115] or gatB [TOL_3116]. KEGG R04212.
- H(+) + diphosphate(3-) + AMP + L-isoleucyl-tRNA(Ile) <-> L-isoleucine zwitterion + ATP + tRNA(Ile) in the intracellular. L-Isoleucine:tRNA(Ile) ligase (AMP-forming) (EC 6.1.1.5), encoded by ileS [TOL_2879]. KEGG R03656.
- H(+) + diphosphate(3-) + AMP + L-histidyl-tRNA(His) <-> L-histidine zwitterion + ATP + tRNA(His) in the intracellular. L-Histidine:tRNA(His) ligase (AMP-forming) (EC 6.1.1.21), encoded by hisS [TOL_0952]. KEGG R03655.
- H(+) + diphosphate(3-) + AMP + L-phenylalanyl-tRNA(Phe) <-> ATP + tRNA(Phe) + L-phenylalanine in the intracellular. L-Phenylalanine:tRNA(Ala) ligase (AMP-forming) (EC 6.1.1.20), encoded by pheT [TOL_2184] or pheS [TOL_2185]. KEGG R03660.
- 2 H(+) + diphosphate(3-) + AMP + Arg-tRNA(Arg) <-> ATP + L-argininium(1+) + tRNA(Arg) in the intracellular. L-Arginine:tRNA(Arg) ligase (AMP-forming) (EC 6.1.1.19), encoded by argS [TOL_0336]. KEGG R03646.
- H(+) + diphosphate(3-) + AMP + glycyl-tRNA(Gly) <-> glycine + ATP + tRNA(Gly) in the intracellular. glycine:tRNA(Gly) ligase (AMP-forming) (EC 6.1.1.14), encoded by glyS [TOL_0019] or glyQ [TOL_0020]. KEGG R03654.
- ATP + L-aspartate(1-) + tRNA(Asp) <-> diphosphate(3-) + AMP + L-aspartyl-tRNA(Asn) in the intracellular. L-Aspartate:tRNA(Asp) ligase (AMP-forming) (EC 6.1.1.12, 6.1.1.23), encoded by aspS [TOL_1972]. KEGG R05577.
- H(+) + diphosphate(3-) + AMP + L-seryl-tRNA(Ser) <-> ATP + L-serine + tRNA(Ser) in the intracellular. L-Serine:tRNA(Ser) ligase (AMP-forming) (EC 6.1.1.11), encoded by serS [TOL_1787]. KEGG R03662.
- H(+) + ATP + L-serine + tRNA(Sec) <-> diphosphate(3-) + AMP + L-seryl-tRNA(Sec) in the intracellular. L-serine:tRNASec ligase (AMP-forming) (EC 6.1.1.11), encoded by serS [TOL_1787]. KEGG R08218.
- H(+) + diphosphate(3-) + AMP + L-valyl-tRNA(Val) <-> L-valine zwitterion + ATP + tRNA(Val) in the intracellular. L-Valine:tRNAVal ligase (AMP-forming) (EC 6.1.1.9), encoded by TOL_RS06475 [TOL_1343]. KEGG R03665.
- H(+) + diphosphate(3-) + AMP + Ala-tRNA(Ala) <-> ATP + L-alanine zwitterion + tRNA(Ala) in the intracellular. L-Alanine:tRNA(Ala) ligase (AMP-forming) (EC 6.1.1.7), encoded by alaS [TOL_0446]. KEGG R03038.
- H(+) + ATP + L-lysinium(1+) + MNXM95609 <-> diphosphate(3-) + AMP + L-lysyl-tRNA(Lys) in the intracellular. L-Lysine:tRNALys ligase (AMP-forming) (EC 6.1.1.6), encoded by lysS [TOL_2525] or epmA [TOL_3043]. KEGG R03658.
- H(+) + diphosphate(3-) + AMP + Leu-tRNA(Leu) <-> L-leucine zwitterion + ATP + tRNA(Leu) in the intracellular. L-Leucine:tRNA(Leu) ligase (AMP-forming) (EC 6.1.1.4), encoded by leuS [TOL_0681]. KEGG R03657.
- H(+) + diphosphate(3-) + AMP + L-threonyl-tRNA(Thr) <-> L-threonine zwitterion + ATP + tRNA(Thr) in the intracellular. L-Threonine:tRNA(Thr) ligase (AMP-forming) (EC 6.1.1.3), encoded by thrS [TOL_2189]. KEGG R03663.
- H(+) + diphosphate(3-) + AMP + L-tryptophyl-tRNA(Trp) <-> ATP + tRNA(Trp) + L-tryptophan zwitterion in the intracellular. L-Tryptophan -tRNA(Trp) ligase (AMP-forming) (EC 6.1.1.2), encoded by TOL_RS11095 [TOL_2300] or trpS [TOL_2301]. KEGG R03664.
- H(+) + diphosphate(3-) + AMP + L-tyrosyl-tRNA(Tyr) <-> ATP + L-tyrosine zwitterion + tRNA(Tyr) in the intracellular. L-Tyrosine:tRNA(Tyr) ligase (AMP-forming) (EC 6.1.1.1), encoded by tyrS [TOL_0318]. KEGG R02918.
- H(+) + diphosphate(3-) + AMP + L-prolyl-tRNA(Pro) <-> L-proline + ATP + tRNA(Pro) in the intracellular. L-proline:tRNA(Pro) ligase (AMP-forming) (EC 6.1.1.15), encoded by TOL_RS06915 [TOL_1434]. KEGG R03661.

Genes: fmt, gltX, ileS, hisS, pheT, pheS, argS, TOL_RS09025, cysS, glyS, glyQ, aspS, serS, metG, TOL_RS06475, alaS, lysS, epmA, leuS, thrS, TOL_RS11095, trpS, tyrS, TOL_RS06915, gatC, gatA, gatB